A KEGG organism pathway
Organism: Salmonella enterica subsp. enterica serovar Javiana (Prokaryotes > Bacteria > Enterobacteria > Salmonella)
The steps and any description are KEGG's general ones. This genome's genes are matched to them by orthology.

Reactions:
* 3-[(3aS,4S,5R,7aS)-5-Hydroxy-7a-methyl-1-oxooctahydro-1H-inden-4-yl]-3-oxopropanoyl-CoA => Acetyl-CoA + (3aS,4S,5R,7aS)-5-Hydroxy-7a-methyl-1-oxooctahydro-1H-indene-4-carboxyl-CoA. 3-[(3aS,4S,5R,7aS)-5-Hydroxy-7a-methyl-1-oxooctahydro-1H-inden-4-yl]-3-oxopropanoyl-CoA + CoA <=> (3aS,4S,5R,7aS)-5-Hydroxy-7a-methyl-1-oxooctahydro-1H-indene-4-carboxyl-CoA + Acetyl-CoA (R13479, EC 2.3.1.16). Catalysed by acetyl-CoA acyltransferase: fadA (CFSAN001992_13775), fadI (CFSAN001992_21640).
* 9-Carboxy-6-methyl-3,7-dioxononanoyl-CoA => Acetyl-CoA + 7-Carboxy-4-methyl-5-oxoheptanoyl-CoA. 9-Carboxy-6-methyl-3,7-dioxononanoyl-CoA + CoA <=> 7-Carboxy-4-methyl-5-oxoheptanoyl-CoA + Acetyl-CoA (R13483, EC 2.3.1.16). Catalysed by acetyl-CoA acyltransferase: fadA, fadI.
* 3,24-Dioxocholest-4-en-26-oyl-CoA => Propanoyl-CoA + 3-Oxochol-4-en-24-oyl-CoA. 3,24-Dioxocholest-4-en-26-oyl-CoA + CoA <=> 3-Oxochol-4-en-24-oyl-CoA + Propanoyl-CoA (R13467, EC 2.3.1.16). Catalysed by acetyl-CoA acyltransferase: fadA, fadI.
* 3,22-Dioxochol-4-en-24-oyl-CoA => Acetyl-CoA + 3-Oxopregnene-20-carboxyl-CoA. 3,22-Dioxochol-4-en-24-oyl-CoA + CoA <=> 3-Oxopregnene-20-carboxyl-CoA + Acetyl-CoA (R13471, EC 2.3.1.16). Catalysed by acetyl-CoA acyltransferase: fadA, fadI.

This pathway is Steroid degradation - Salmonella enterica subsp. enterica serovar Javiana.
KEGG pathway senj00984
Class: Metabolism > Xenobiotics biodegradation and metabolism
